Pathway: 2-Oxocarboxylic acid metabolism - Pseudomonas fortuita
KEGG pathway pfou01210
Organism: Pseudomonas fortuita (Prokaryotes > Bacteria > other Gammaproteobacteria > Pseudomonas)
The steps and any description are KEGG's general ones. This genome's genes are matched to them by orthology.
Class: Pathway map

Valine/isoleucine biosynthesis, pyruvate => valine / 2-oxobutanoate => isoleucine (module M00019, complete in this genome)
(1) Pyruvate => (S)-2-Acetolactate. (S)-2-Acetolactate + CO2 <=> 2 Pyruvate (R00226, EC 2.2.1.6). Catalysed by acetolactate synthase I/II/III large subunit: OZ911_13980, OZ911_17175, OZ911_20875, OZ911_22365, OZ911_23190, OZ911_24615; acetolactate synthase I/III small subunit: ilvN (OZ911_24610).
(2) (S)-2-Acetolactate <=> 3-Hydroxy-3-methyl-2-oxobutanoic acid (R05071, EC 1.1.1.86). Catalysed by ketol-acid reductoisomerase: ilvC (OZ911_24605).
(3) 3-Hydroxy-3-methyl-2-oxobutanoic acid => (R)-2,3-Dihydroxy-3-methylbutanoate. (R)-2,3-Dihydroxy-3-methylbutanoate + NADP+ <=> 3-Hydroxy-3-methyl-2-oxobutanoic acid + NADPH + H+ (R04440, EC 1.1.1.86). Catalysed by ketol-acid reductoisomerase: ilvC.
* Alternative to steps 2-3: (S)-2-Acetolactate => (R)-2,3-Dihydroxy-3-methylbutanoate. (R)-2,3-Dihydroxy-3-methylbutanoate + NADP+ <=> (S)-2-Acetolactate + NADPH + H+ (R04439, EC 1.1.1.86). Catalysed by ketol-acid reductoisomerase: ilvC.
(4) (R)-2,3-Dihydroxy-3-methylbutanoate => 3-Methyl-2-oxobutanoic acid. (R)-2,3-Dihydroxy-3-methylbutanoate <=> 3-Methyl-2-oxobutanoic acid + H2O (R04441, EC 4.2.1.9). Catalysed by dihydroxy-acid dehydratase: ilvD (OZ911_27285).
(5) 3-Methyl-2-oxobutanoic acid <=> L-Valine. L-Valine + 2-Oxoglutarate <=> 3-Methyl-2-oxobutanoic acid + L-Glutamate (R01214, EC 2.6.1.42). Catalysed by branched-chain amino acid aminotransferase: OZ911_15735.
(6) New starting compound: 2-Oxobutanoate => (S)-2-Aceto-2-hydroxybutanoate. Pyruvate + 2-Oxobutanoate <=> (S)-2-Aceto-2-hydroxybutanoate + CO2 (R08648, EC 2.2.1.6). Catalysed by acetolactate synthase I/II/III large subunit: OZ911_13980, OZ911_17175, OZ911_20875, OZ911_22365, OZ911_23190, OZ911_24615; acetolactate synthase I/III small subunit: ilvN.
(7) (S)-2-Aceto-2-hydroxybutanoate <=> (R)-3-Hydroxy-3-methyl-2-oxopentanoate (R05069, EC 1.1.1.86). Catalysed by ketol-acid reductoisomerase: ilvC.
(8) (R)-3-Hydroxy-3-methyl-2-oxopentanoate => (R)-2,3-Dihydroxy-3-methylpentanoate. (R)-2,3-Dihydroxy-3-methylpentanoate + NADP+ <=> (R)-3-Hydroxy-3-methyl-2-oxopentanoate + NADPH + H+ (R05068, EC 1.1.1.86). Catalysed by ketol-acid reductoisomerase: ilvC.
(9) (R)-2,3-Dihydroxy-3-methylpentanoate => (S)-3-Methyl-2-oxopentanoic acid. (R)-2,3-Dihydroxy-3-methylpentanoate <=> (S)-3-Methyl-2-oxopentanoic acid + H2O (R05070, EC 4.2.1.9). Catalysed by dihydroxy-acid dehydratase: ilvD.
(10) (S)-3-Methyl-2-oxopentanoic acid <=> L-Isoleucine. L-Isoleucine + 2-Oxoglutarate <=> (S)-3-Methyl-2-oxopentanoic acid + L-Glutamate (R02199, EC 2.6.1.42). Catalysed by branched-chain amino acid aminotransferase: OZ911_15735.

Citrate cycle, first carbon oxidation, oxaloacetate => 2-oxoglutarate (module M00010, complete in this genome)
(1) Oxaloacetate + Acetyl-CoA => Citrate. Citrate + CoA <=> Acetyl-CoA + H2O + Oxaloacetate (R00351, EC 2.3.3.1, 2.3.3.5). Catalysed by citrate synthase: gltA (OZ911_20005); 2-methylcitrate synthase: prpC (OZ911_09845).
(2) Citrate => Isocitrate. Citrate <=> cis-Aconitate + H2O (R01325, EC 4.2.1.3). Catalysed by aconitate hydratase 2 / 2-methylisocitrate dehydratase: acnB (OZ911_09865); aconitate hydratase A / 2-methylisocitrate dehydratase: acnA (OZ911_07960). Then: Isocitrate <=> cis-Aconitate + H2O (R01900, EC 4.2.1.3). Catalysed by aconitate hydratase 2 / 2-methylisocitrate dehydratase: acnB; aconitate hydratase A / 2-methylisocitrate dehydratase: acnA. Alternatively: Citrate <=> Isocitrate (R01324, EC 4.2.1.3). Catalysed by aconitate hydratase 2 / 2-methylisocitrate dehydratase: acnB; aconitate hydratase A / 2-methylisocitrate dehydratase: acnA.
(3) Isocitrate => 2-Oxoglutarate. Isocitrate + NADP+ <=> Oxalosuccinate + NADPH + H+ (R01899, EC 1.1.1.42). Catalysed by isocitrate dehydrogenase: icd (OZ911_19170), OZ911_19175. Then: Oxalosuccinate <=> 2-Oxoglutarate + CO2 (R00268, EC 1.1.1.42). Catalysed by isocitrate dehydrogenase: icd, OZ911_19175. Alternatively: Isocitrate + NADP+ <=> 2-Oxoglutarate + CO2 + NADPH + H+ (R00267, EC 1.1.1.42). Catalysed by isocitrate dehydrogenase: icd, OZ911_19175.

Ornithine biosynthesis, glutamate => ornithine (module M00028, complete in this genome)
(1) L-Glutamate => N-Acetyl-L-glutamate. Acetyl-CoA + L-Glutamate <=> CoA + N-Acetyl-L-glutamate (R00259, EC 2.3.1.1). Catalysed by glutamate N-acetyltransferase / amino-acid N-acetyltransferase: argJ (OZ911_23635); amino-acid N-acetyltransferase: argA (OZ911_27705).
(2) N-Acetyl-L-glutamate => N-Acetyl-L-glutamate 5-phosphate. ATP + N-Acetyl-L-glutamate <=> ADP + N-Acetyl-L-glutamate 5-phosphate (R02649, EC 2.7.2.8). Catalysed by acetylglutamate kinase: argB (OZ911_28220).
(3) N-Acetyl-L-glutamate 5-phosphate => N-Acetyl-L-glutamate 5-semialdehyde. N-Acetyl-L-glutamate 5-semialdehyde + Orthophosphate + NADP+ <=> N-Acetyl-L-glutamate 5-phosphate + NADPH + H+ (R03443, EC 1.2.1.38). Catalysed by N-acetyl-gamma-glutamyl-phosphate reductase: argC (OZ911_02345), argC (OZ911_16335).
(4) N-Acetyl-L-glutamate 5-semialdehyde => N-Acetylornithine. N-Acetylornithine + 2-Oxoglutarate <=> N-Acetyl-L-glutamate 5-semialdehyde + L-Glutamate (R02283, EC 2.6.1.11). Catalysed by acetylornithine/N-succinyldiaminopimelate aminotransferase: OZ911_01985.
(5) N-Acetylornithine => L-Ornithine. N-Acetylornithine + H2O <=> Acetate + L-Ornithine (R00669, EC 3.5.1.16). Catalysed by acetylornithine deacetylase: argE (OZ911_16015), argE (OZ911_27710). Alternatively: N-Acetylornithine + L-Glutamate <=> L-Ornithine + N-Acetyl-L-glutamate (R02282, EC 2.3.1.35). Catalysed by glutamate N-acetyltransferase / amino-acid N-acetyltransferase: argJ.

Leucine biosynthesis, 2-oxoisovalerate => 2-oxoisocaproate (module M00432, complete in this genome)
(1) 3-Methyl-2-oxobutanoic acid + Acetyl-CoA => alpha-Isopropylmalate. alpha-Isopropylmalate + CoA <=> Acetyl-CoA + 3-Methyl-2-oxobutanoic acid + H2O (R01213, EC 2.3.3.13). Catalysed by 2-isopropylmalate synthase: leuA (OZ911_05035).
(2) alpha-Isopropylmalate => (2R,3S)-3-Isopropylmalate. alpha-Isopropylmalate <=> 2-Isopropylmaleate + H2O (R03968, EC 4.2.1.33). Catalysed by 3-isopropylmalate/(R)-2-methylmalate dehydratase large subunit: leuC (OZ911_07415); 3-isopropylmalate/(R)-2-methylmalate dehydratase small subunit: leuD (OZ911_07420). Then: (2R,3S)-3-Isopropylmalate <=> 2-Isopropylmaleate + H2O (R04001, EC 4.2.1.33). Catalysed by 3-isopropylmalate/(R)-2-methylmalate dehydratase large subunit: leuC; 3-isopropylmalate/(R)-2-methylmalate dehydratase small subunit: leuD.
(3) (2R,3S)-3-Isopropylmalate => 4-Methyl-2-oxopentanoate. (2R,3S)-3-Isopropylmalate + NAD+ <=> (2S)-2-Isopropyl-3-oxosuccinate + NADH + H+ (R04426, EC 1.1.1.85). Catalysed by 3-isopropylmalate dehydrogenase: leuB (OZ911_07430). Then: 4-Methyl-2-oxopentanoate + CO2 <=> (2S)-2-Isopropyl-3-oxosuccinate (R01652). Non-enzymatic.

Isoleucine biosynthesis, pyruvate => 2-oxobutanoate (module M00535, partly present)
(1) Pyruvate => (R)-2-Methylmalate. Reaction R07399. No gene is listed for this step.
(2) (R)-2-Methylmalate => 2-Methylmaleate. (R)-2-Methylmalate <=> 2-Methylmaleate + H2O (R03896, EC 4.2.1.35). Catalysed by 3-isopropylmalate/(R)-2-methylmalate dehydratase large subunit: leuC; 3-isopropylmalate/(R)-2-methylmalate dehydratase small subunit: leuD.
(3) 2-Methylmaleate => D-erythro-3-Methylmalate. 2-Methylmaleate + H2O <=> D-erythro-3-Methylmalate (R03898, EC 4.2.1.35). Catalysed by 3-isopropylmalate/(R)-2-methylmalate dehydratase large subunit: leuC; 3-isopropylmalate/(R)-2-methylmalate dehydratase small subunit: leuD.
(4) D-erythro-3-Methylmalate => 2-Oxobutanoate. 2-Oxobutanoate + CO2 + NADH + H+ <=> D-erythro-3-Methylmalate + NAD+ (R00994, EC 1.1.1.85). Catalysed by 3-isopropylmalate dehydrogenase: leuB.

Further reactions
* L-Aspartate => 4-Phospho-L-aspartate. ATP + L-Aspartate <=> ADP + 4-Phospho-L-aspartate (R00480, EC 2.7.2.4). Catalysed by aspartate kinase: OZ911_21130.
* 4-Phospho-L-aspartate => L-Aspartate 4-semialdehyde. L-Aspartate 4-semialdehyde + Orthophosphate + NADP+ <=> 4-Phospho-L-aspartate + NADPH + H+ (R02291, EC 1.2.1.11). Catalysed by aspartate-semialdehyde dehydrogenase: asd (OZ911_07435).
* 2-Oxoglutarate <=> L-Glutamate. L-Alanine + 2-Oxoglutarate <=> Pyruvate + L-Glutamate (R00258, EC 2.6.1.2). Catalysed by alanine-synthesizing transaminase: OZ911_06935.
* Links 2-Oxoglutarate + L-Phenylalanine and L-Glutamate + Phenylpyruvate. L-Phenylalanine + 2-Oxoglutarate <=> Phenylpyruvate + L-Glutamate (R00694, EC 2.6.1.1). Catalysed by aspartate aminotransferase: OZ911_17190.
* Links 2-Oxoglutarate + L-Tyrosine and L-Glutamate + 3-(4-Hydroxyphenyl)pyruvate. L-Tyrosine + 2-Oxoglutarate <=> 3-(4-Hydroxyphenyl)pyruvate + L-Glutamate (R00734, EC 2.6.1.1). Catalysed by aspartate aminotransferase: OZ911_17190.
* 2-Oxoglutarate => Succinyl-CoA. 2-Oxoglutarate + CoA + NAD+ <=> Succinyl-CoA + CO2 + NADH + H+ (R08549, EC 1.2.1.105). Catalysed by 2-oxoglutarate dehydrogenase E1 component: OZ911_19980; dihydrolipoyl dehydrogenase: lpdA (OZ911_19970), lpdA (OZ911_21055), lpdA (OZ911_28600); 2-oxoglutarate dehydrogenase E2 component (dihydrolipoamide succinyltransferase): odhB (OZ911_19975).
* 2-Oxoadipate => Glutaryl-CoA. 2-Oxoadipate + CoA + NAD+ <=> Glutaryl-CoA + CO2 + NADH + H+ (R01933, EC 1.2.1.-). Catalysed by dihydrolipoyl dehydrogenase: lpdA; 2-oxoglutarate dehydrogenase E2 component (dihydrolipoamide succinyltransferase): odhB.
* Pyruvate => Acetyl-CoA. Pyruvate + CoA + NAD+ <=> Acetyl-CoA + CO2 + NADH + H+ (R00209, EC 1.2.1.104). Catalysed by pyruvate dehydrogenase E1 component: aceE (OZ911_01815), aceE (OZ911_14445); dihydrolipoyl dehydrogenase: lpdA; pyruvate dehydrogenase E2 component (dihydrolipoyllysine-residue acetyltransferase): aceF (OZ911_01810), OZ911_02985.
* 3-Methyl-2-oxobutanoic acid => 2-Methylpropanoyl-CoA. 3-Methyl-2-oxobutanoic acid + CoA + NAD+ <=> 2-Methylpropanoyl-CoA + CO2 + NADH + H+ (R01210, EC 1.2.1.25). Catalysed by 2-oxoisovalerate dehydrogenase E1 component subunit alpha: OZ911_21040; 2-oxoisovalerate dehydrogenase E1 component subunit beta: OZ911_21045; dihydrolipoyl dehydrogenase: lpdA; 2-oxoisovalerate dehydrogenase E2 component (dihydrolipoyl transacylase): OZ911_21050.
* 2-Oxobutanoate <=> (S)-2-Aminobutanoate. (S)-2-Aminobutanoate + 2-Oxoglutarate <=> 2-Oxobutanoate + L-Glutamate (R10991, EC 2.6.1.42). Catalysed by branched-chain amino acid aminotransferase: OZ911_15735.
* (S)-3-Methyl-2-oxopentanoic acid => (S)-2-Methylbutanoyl-CoA. (S)-3-Methyl-2-oxopentanoic acid + CoA + NAD+ <=> (S)-2-Methylbutanoyl-CoA + CO2 + NADH + H+ (R03171, EC 1.2.1.25). Catalysed by 2-oxoisovalerate dehydrogenase E1 component subunit alpha: OZ911_21040; 2-oxoisovalerate dehydrogenase E1 component subunit beta: OZ911_21045; dihydrolipoyl dehydrogenase: lpdA; 2-oxoisovalerate dehydrogenase E2 component (dihydrolipoyl transacylase): OZ911_21050.
* Oxaloacetate <=> L-Aspartate. L-Aspartate + 2-Oxoglutarate <=> Oxaloacetate + L-Glutamate (R00355, EC 2.6.1.1). Catalysed by aspartate aminotransferase: OZ911_17190.
* alpha-Isopropylmalate => (2R,3S)-3-Isopropylmalate. (2R,3S)-3-Isopropylmalate <=> alpha-Isopropylmalate (R10170, EC 4.2.1.33). Catalysed by 3-isopropylmalate/(R)-2-methylmalate dehydratase large subunit: leuC; 3-isopropylmalate/(R)-2-methylmalate dehydratase small subunit: leuD.
* (2R,3S)-3-Isopropylmalate => 4-Methyl-2-oxopentanoate. (2R,3S)-3-Isopropylmalate + NAD+ <=> 4-Methyl-2-oxopentanoate + CO2 + NADH + H+ (R10052, EC 1.1.1.85). Catalysed by 3-isopropylmalate dehydrogenase: leuB.
* 4-Methyl-2-oxopentanoate <=> L-Leucine. L-Leucine + 2-Oxoglutarate <=> 4-Methyl-2-oxopentanoate + L-Glutamate (R01090, EC 2.6.1.42). Catalysed by branched-chain amino acid aminotransferase: OZ911_15735.
* 4-Methyl-2-oxopentanoate => 3-Methylbutanoyl-CoA. 4-Methyl-2-oxopentanoate + CoA + NAD+ <=> 3-Methylbutanoyl-CoA + CO2 + NADH + H+ (R01651, EC 1.2.1.25). Catalysed by 2-oxoisovalerate dehydrogenase E1 component subunit alpha: OZ911_21040; 2-oxoisovalerate dehydrogenase E1 component subunit beta: OZ911_21045; dihydrolipoyl dehydrogenase: lpdA; 2-oxoisovalerate dehydrogenase E2 component (dihydrolipoyl transacylase): OZ911_21050.
* 2-(2'-Methylthio)ethylmalic acid <=> 3-(2'-Methylthio)ethylmalic acid (R08620, EC 4.2.1.170). Catalysed by 3-isopropylmalate/(R)-2-methylmalate dehydratase large subunit: leuC.
* Links 2-Oxo-5-methylthiopentanoic acid and Homomethionine. 2-Oxo-5-methylthiopentanoic acid + L-Amino acid <=> Homomethionine + 2-Oxo acid (R08622, EC 2.6.1.-). Catalysed by branched-chain amino acid aminotransferase: OZ911_15735.
* 2-(3'-Methylthio)propylmalic acid <=> 3-(3'-Methylthio)propylmalic acid (R08624, EC 4.2.1.170). Catalysed by 3-isopropylmalate/(R)-2-methylmalate dehydratase large subunit: leuC.
* Links 2-Oxo-6-methylthiohexanoic acid and Dihomomethionine. 2-Oxo-6-methylthiohexanoic acid + L-Amino acid <=> Dihomomethionine + 2-Oxo acid (R08626, EC 2.6.1.-). Catalysed by branched-chain amino acid aminotransferase: OZ911_15735.
* 2-(4'-Methylthio)butylmalic acid <=> 3-(4'-Methylthio)butylmalic acid (R08628, EC 4.2.1.170). Catalysed by 3-isopropylmalate/(R)-2-methylmalate dehydratase large subunit: leuC.
* 2-(5'-Methylthio)pentylmalic acid <=> 3-(5'-Methylthio)pentylmalic acid (R08634, EC 4.2.1.170). Catalysed by 3-isopropylmalate/(R)-2-methylmalate dehydratase large subunit: leuC.
* 2-(6'-Methylthio)hexylmalic acid <=> 3-(6'-Methylthio)hexylmalic acid (R08641, EC 4.2.1.170). Catalysed by 3-isopropylmalate/(R)-2-methylmalate dehydratase large subunit: leuC.
* 2-(7'-Methylthio)heptylmalic acid <=> 3-(7'-Methylthio)heptylmalic acid (R08645, EC 4.2.1.170). Catalysed by 3-isopropylmalate/(R)-2-methylmalate dehydratase large subunit: leuC.

Modules complete in this genome
* Valine/isoleucine biosynthesis, pyruvate => valine / 2-oxobutanoate => isoleucine (M00019)
* Ornithine biosynthesis, glutamate => ornithine (M00028)
* Citrate cycle, first carbon oxidation, oxaloacetate => 2-oxoglutarate (M00010)
* Citrate cycle, second carbon oxidation, 2-oxoglutarate => oxaloacetate (M00011)
* Leucine biosynthesis, 2-oxoisovalerate => 2-oxoisocaproate (M00432)
* Pyruvate oxidation, pyruvate => acetyl-CoA (M00307)
